One subsystem of iGC535 (cristalzucsd/Nitrosomonaseuropaea), a genome-scale metabolic model of an organism or community that the file does not name: 9 reactions and 16 genes.
The model file names no subsystems; reactions are grouped by the subsystem or pathway that their identifiers have in BiGG, VMH, KEGG or MetaCyc, so a group may be only a fragment of its pathway.

1. Fumarase, EC 4.2.1.2
   Fumarate + H2O <-> L-Malate  (cytosol)
   Genes: ALW85_RS11935

2. Malate dehydrogenase, EC 1.1.1.299, 1.1.1.37
   L-Malate + NAD+ <-> H+ + NADH + Oxaloacetate  (cytosol)
   Genes: ALW85_RS04035

3. Citrate synthase, EC 2.3.3.1, 2.3.3.16, 2.3.3.3
   Acetyl-CoA + H2O + Oxaloacetate -> Citrate + CoA + H+  (cytosol)
   Genes: ALW85_RS12370

4. Aconitate hydratase, EC 4.2.1.3
   Citrate <-> Isocitrate  (cytosol)
   Genes: ALW85_RS05225

5. Isocitrate dehydrogenase (NADP), EC 1.1.1.42
   Isocitrate + NADP+ <-> 2-Oxoglutarate + CO2 + NADPH  (cytosol)
   Genes: ALW85_RS09005

6. 2-Oxogluterate dehydrogenase, EC 1.2.1.52, 1.2.4.2, 1.8.1.4
   2-Oxoglutarate + CoA + NAD+ -> CO2 + NADH + Succinyl-CoA  (cytosol)
   Genes: ALW85_RS12380 or ALW85_RS04040 or ALW85_RS11260 or ALW85_RS12095 or (ALW85_RS12375 and ALW85_RS12380)

7. Succinyl-CoA synthetase (ADP-forming), EC 6.2.1.5
   ATP + CoA + Succinate <-> ADP + Phosphate + Succinyl-CoA  (cytosol)
   Genes: ALW85_RS00270 and ALW85_RS00275

8. Citrate lyase, EC 4.1.3.6
   Citrate -> Acetate + Oxaloacetate  (cytosol)
   Genes: ALW85_RS09430

9. Fumarate reductase
   Fumarate + Menaquinol 8 -> Menaquinone 8 + Succinate  (cytosol)
   Genes: ALW85_RS05450 and ALW85_RS05455 and ALW85_RS12360

Subsystem: Citric Acid Cycle